RNA degradation - Sulfolobus acidocaldarius N8
KEGG pathway sacn03018
Organism: Sulfolobus acidocaldarius N8 (Prokaryotes > Archaea > Thermoproteota > Sulfolobus)
Projected from a reference pathway through KEGG orthologs, so not all of it need apply to this organism.
Only part of this genome's gene assignments is listed here.
Class: Genetic Information Processing > Folding, sorting and degradation

The correct processing, quality control and turnover of cellular RNA molecules are critical to many aspects in the expression of genetic information. In eukaryotes, two major pathways of mRNA decay exist and both pathways are initiated by poly(A) shortening of the mRNA. In the 5' to 3' pathway, this is followed by decapping which then permits the 5' to 3' exonucleolytic degradation of transcripts. In the 3' to 5' pathway, the exosome, a large multisubunit complex, plays a key role. The exosome exists in archaeal cells, too. In bacteria, endoribonuclease E, a key enzyme involved in RNA decay and processing, organizes a protein complex called degradosome. RNase E or R interacts with the phosphate-dependent exoribonuclease polynucleotide phosphorylase, DEAD-box helicases, and additional factors in the RNA-degrading complex.

Genes:
eno (SacN8_06710): enolase [K01689; EC 4.2.1.11]
SacN8_03220: thermosome [K04077; EC 5.6.1.7]
SacN8_05870: thermosome gamma subunit [K04077; EC 5.6.1.7]
SacN8_06820: thermosome [K04077; EC 5.6.1.7]
SacN8_00825: exosome complex RNA-binding protein Csl4 [K07573]
